Beta oxidation of even-chain fatty acids (mitochondrial) in Homo sapiens
Subsystem of blankName (saracardoso/Metabolic_Models), a genome-scale metabolic model of Homo sapiens. It holds 59 reactions and 13 genes.

1. MAR03107, EC 1.3.8.7, 1.3.8.8, 1.3.8.9, 1.3.99.-
   docosanoyl-CoA + FAD → (2E)-docosenoyl-CoA + FADH2  (mitochondria)
   Genes: ACADVL or ACADL or ACADM or ACAD9

2. MAR03108, EC 4.2.1.17
   (2E)-docosenoyl-CoA + H2O → 3-hydroxydocosanoyl-CoA  (mitochondria)
   Genes: HADHA and EHHADH and ECHS1

3. MAR03109, EC 1.1.1.35, 1.1.1.211
   3-hydroxydocosanoyl-CoA + NAD+ → 3-oxodocosanoyl-CoA + H+ + NADH  (mitochondria)
   Genes: HSD17B10 and HADHA and HADH

4. MAR03110, EC 2.3.1.16, 1.1.1.211
   3-oxodocosanoyl-CoA + CoA → acetyl-CoA + eicosanoyl-CoA  (mitochondria)
   Genes: HADHA and HADHB and ACAA2

5. MAR03111, EC 1.3.8.7, 1.3.8.8, 1.3.8.9, 1.3.99.-
   eicosanoyl-CoA + FAD → (2E)-eicosenoyl-CoA + FADH2  (mitochondria)
   Genes: ACADVL or ACADL or ACADM or ACAD9

6. MAR03112, EC 4.2.1.17
   (2E)-eicosenoyl-CoA + H2O → 3-hydroxyeicosanoyl-CoA  (mitochondria)
   Genes: HADHA and EHHADH and ECHS1

7. MAR03113, EC 1.1.1.35, 1.1.1.211
   3-hydroxyeicosanoyl-CoA + NAD+ → 3-oxoeicosanoyl-CoA + H+ + NADH  (mitochondria)
   Genes: HSD17B10 and HADHA and HADH

8. MAR03114, EC 2.3.1.16, 1.1.1.211
   3-oxoeicosanoyl-CoA + CoA → acetyl-CoA + stearoyl-CoA  (mitochondria)
   Genes: HADHA and HADHB and ACAA2

9. MAR03115, EC 1.3.8.7, 1.3.8.8, 1.3.8.9, 1.3.99.-
   FAD + stearoyl-CoA → (2E)-octadecenoyl-CoA + FADH2  (mitochondria)
   Genes: ACADVL or ACADL or ACADM or ACAD9

10. MAR03116, EC 4.2.1.17
   (2E)-octadecenoyl-CoA + H2O → 3-hydroxyoctadecanoyl-CoA  (mitochondria)
   Genes: HADHA and EHHADH and ECHS1

11. MAR03117, EC 1.1.1.35, 1.1.1.211
   3-hydroxyoctadecanoyl-CoA + NAD+ → 3-oxooctadecanoyl-CoA + H+ + NADH  (mitochondria)
   Genes: HSD17B10 and HADHA and HADH

12. MAR03118, EC 2.3.1.16, 1.1.1.211
   3-oxooctadecanoyl-CoA + CoA → acetyl-CoA + palmitoyl-CoA  (mitochondria)
   Genes: HADHA and HADHB and ACAA2

13. MAR03121, EC 1.3.8.7, 1.3.8.8, 1.3.8.9, 1.3.99.-
   FAD + palmitoyl-CoA → (2E)-hexadecenoyl-CoA + FADH2  (mitochondria)
   Genes: ACADVL or ACADL or ACADM or ACAD9
   Evidence: PMID 13295225, 1540149 Closed in the default model.

14. MAR03122, EC 4.2.1.17
   (2E)-hexadecenoyl-CoA + H2O → (S)-3-hydroxyhexadecanoyl-CoA  (mitochondria)
   Genes: HADHA and EHHADH and ECHS1
   Evidence: PMID 8012501, 8188243, 1550553

15. MAR03123, EC 1.1.1.35, 1.1.1.211
   (S)-3-hydroxyhexadecanoyl-CoA + NAD+ → 3-oxopalmitoyl-CoA + H+ + NADH  (mitochondria)
   Genes: HSD17B10 and HADHA and HADH
   Evidence: PMID 10231530, 10329704, 1550553, 1651711, 7150615, 8188243, 8687463, 9553139

16. MAR03125, EC 2.3.1.16, 1.1.1.211
   3-oxopalmitoyl-CoA + CoA → acetyl-CoA + myristoyl-CoA  (mitochondria)
   Genes: HADHA and HADHB and ACAA2
   Evidence: PMID 10706581, 1121274, 1679347, 3194209, 6378901, 8241273

17. MAR03128, EC 1.3.8.7, 1.3.8.8, 1.3.8.9, 1.3.99.-
   FAD + myristoyl-CoA → (2E)-tetradecenoyl-CoA + FADH2  (mitochondria)
   Genes: ACADVL or ACADL or ACADM or ACAD9
   Evidence: PMID 13295225, 1540149 Closed in the default model.

18. MAR03129, EC 4.2.1.17
   (2E)-tetradecenoyl-CoA + H2O → (S)-3-hydroxytetradecanoyl-CoA  (mitochondria)
   Genes: HADHA and EHHADH and ECHS1
   Evidence: PMID 8012501, 8188243, 1550553

19. MAR03130, EC 1.1.1.35, 1.1.1.211
   (S)-3-hydroxytetradecanoyl-CoA + NAD+ → 3-oxotetradecanoyl-CoA + H+ + NADH  (mitochondria)
   Genes: HSD17B10 and HADHA and HADH
   Evidence: PMID 10231530, 10329704, 1550553, 1651711, 7150615, 8188243, 8687463, 9553139, 1550553

20. MAR03132, EC 2.3.1.16, 1.1.1.211
   3-oxotetradecanoyl-CoA + CoA → acetyl-CoA + lauroyl-CoA  (mitochondria)
   Genes: HADHA and HADHB and ACAA2
   Evidence: PMID 1121274, 1679347, 3194209, 6378901, 8241273, 1550553

21. MAR03135, EC 1.3.8.7, 1.3.8.8, 1.3.8.9, 1.3.99.-
   FAD + lauroyl-CoA → (2E)-dodecenoyl-CoA + FADH2  (mitochondria)
   Genes: ACADVL or ACADL or ACADM or ACAD9
   Evidence: PMID 13295225, 1540149 Closed in the default model.

22. MAR03136, EC 4.2.1.17
   (2E)-dodecenoyl-CoA + H2O → (S)-3-hydroxydodecanoyl-CoA  (mitochondria)
   Genes: HADHA and EHHADH and ECHS1
   Evidence: PMID 8012501, 8188243, 13295248

23. MAR03137, EC 1.1.1.35, 1.1.1.211
   (S)-3-hydroxydodecanoyl-CoA + NAD+ → 3-oxododecanoyl-CoA + H+ + NADH  (mitochondria)
   Genes: HSD17B10 and HADHA and HADH
   Evidence: PMID 10231530, 10329704, 1550553, 1651711, 7150615, 8188243, 8687463, 9553139, 8687463

24. MAR03139, EC 2.3.1.16, 1.1.1.211
   3-oxododecanoyl-CoA + CoA → acetyl-CoA + decanoyl-CoA  (mitochondria)
   Genes: HADHA and HADHB and ACAA2
   Evidence: PMID 1121274, 1679347, 3194209, 6378901, 8241273, 1550553

25. MAR03142, EC 1.3.8.7, 1.3.99.-
   decanoyl-CoA + FAD → (2E)-decenoyl-CoA + FADH2  (mitochondria)
   Genes: ACADM or ACAD9
   Evidence: PMID 13295225, 3597357 Closed in the default model.

26. MAR03143, EC 4.2.1.17
   (2E)-decenoyl-CoA + H2O → (S)-hydroxydecanoyl-CoA  (mitochondria)
   Genes: HADHA and EHHADH and ECHS1
   Evidence: PMID 8012501, 8188243, 13295248

27. MAR03144, EC 1.1.1.35, 1.1.1.211
   (S)-hydroxydecanoyl-CoA + NAD+ → 3-oxodecanoyl-CoA + H+ + NADH  (mitochondria)
   Genes: HSD17B10 and HADHA and HADH
   Evidence: PMID 10231530, 10329704, 1550553, 1651711, 7150615, 8188243, 8687463, 9553139, 8687463

28. MAR03146, EC 2.3.1.16, 1.1.1.211
   3-oxodecanoyl-CoA + CoA → acetyl-CoA + octanoyl-CoA  (mitochondria)
   Genes: HADHA and HADHB and ACAA2
   Evidence: PMID 1121274, 1679347, 3194209, 6378901, 8241273, 1550553

29. MAR03149, EC 1.3.8.7, 1.3.99.-
   FAD + octanoyl-CoA → (2E)-octenoyl-CoA + FADH2  (mitochondria)
   Genes: ACADM or ACAD9
   Evidence: PMID 13295225, 3597357 Closed in the default model.

30. MAR03150, EC 4.2.1.17
   (2E)-octenoyl-CoA + H2O → (S)-hydroxyoctanoyl-CoA  (mitochondria)
   Genes: HADHA and EHHADH and ECHS1
   Evidence: PMID 8012501, 8188243, 13295248

31. MAR03151, EC 1.1.1.35, 1.1.1.211
   (S)-hydroxyoctanoyl-CoA + NAD+ → 3-oxooctanoyl-CoA + H+ + NADH  (mitochondria)
   Genes: HSD17B10 and HADHA and HADH
   Evidence: PMID 10231530, 10329704, 1550553, 1651711, 7150615, 8188243, 8687463, 9553139, 8687463

32. MAR03153, EC 2.3.1.16, 1.1.1.211
   3-oxooctanoyl-CoA + CoA → acetyl-CoA + hexanoyl-CoA  (mitochondria)
   Genes: HADHA and HADHB and ACAA2
   Evidence: PMID 1121274, 1679347, 3194209, 6378901, 8241273, 1550553

33. MAR03156, EC 1.3.8.5
   FAD + hexanoyl-CoA → (2E)-hexenoyl-CoA + FADH2  (mitochondria)
   Genes: ACADSB
   Evidence: PMID 13295225, 3597357 Closed in the default model.

34. MAR03157, EC 4.2.1.17
   (2E)-hexenoyl-CoA + H2O → (S)-hydroxyhexanoyl-CoA  (mitochondria)
   Genes: HADHA and EHHADH and ECHS1
   Evidence: PMID 8012501, 8188243, 13295248

35. MAR03158, EC 1.1.1.35, 1.1.1.211
   (S)-hydroxyhexanoyl-CoA + NAD+ → 3-oxohexanoyl-CoA + H+ + NADH  (mitochondria)
   Genes: HSD17B10 and HADHA and HADH
   Evidence: PMID 10231530, 10329704, 1550553, 1651711, 7150615, 8188243, 8687463, 9553139, 8687463

36. MAR03160, EC 2.3.1.16, 1.1.1.211
   3-oxohexanoyl-CoA + CoA → acetyl-CoA + butyryl-CoA  (mitochondria)
   Genes: HADHA and HADHB and ACAA2
   Evidence: PMID 10806397, 1121274, 1679347, 1735445, 1979337, 2048733, 3194209, 6378901, 8241273, 1550553

37. MAR03398, EC 4.2.1.17, 1.1.1.35, 1.1.1.211, 1.3.8.7, 1.3.8.8, 1.3.8.9, 2.3.1.16
   (9E)-tetradecenoyl-CoA + 6 CoA + 5 FAD + 6 H2O + 6 NAD+ → 7 acetyl-CoA + 5 FADH2 + 6 H+ + 6 NADH  (mitochondria)
   Genes: ACAA1 or HSD17B10 or ACADVL or HADHA or ACADL or ACADM or ECHS1 or HADHB or HADH or ACAA2 or ACAD9 Closed in the default model.

38. MAR03406, EC 4.2.1.17, 1.1.1.35, 1.1.1.211, 1.3.8.7, 1.3.8.8, 1.3.8.9, 2.3.1.16
   (13Z)-octadecenoyl-CoA + 8 CoA + 7 FAD + 8 H2O + 8 NAD+ → 9 acetyl-CoA + 7 FADH2 + 8 H+ + 8 NADH  (mitochondria)
   Genes: ACAA1 or HSD17B10 or ACADVL or HADHA or ACADL or ACADM or ECHS1 or HADHB or HADH or ACAA2 or ACAD9 Closed in the default model.

39. MAR03407, EC 4.2.1.17, 1.1.1.35, 1.1.1.211, 1.3.8.7, 1.3.8.8, 1.3.8.9, 2.3.1.16
   (9E)-octadecenoyl-CoA + 8 CoA + 7 FAD + 8 H2O + 8 NAD+ → 9 acetyl-CoA + 7 FADH2 + 8 H+ + 8 NADH  (mitochondria)
   Genes: ACAA1 or HSD17B10 or ACADVL or HADHA or ACADL or ACADM or ECHS1 or HADHB or HADH or ACAA2 or ACAD9 Closed in the default model.

40. MAR03408, EC 4.2.1.17, 1.1.1.35, 1.1.1.211, 1.3.8.7, 1.3.8.8, 1.3.8.9, 2.3.1.16
   (7Z)-octadecenoyl-CoA + 8 CoA + 7 FAD + 8 H2O + 8 NAD+ → 9 acetyl-CoA + 7 FADH2 + 8 H+ + 8 NADH  (mitochondria)
   Genes: ACAA1 or HSD17B10 or ACADVL or HADHA or ACADL or ACADM or ECHS1 or HADHB or HADH or ACAA2 or ACAD9 Closed in the default model.

41. MAR03409, EC 4.2.1.17, 1.1.1.35, 1.1.1.211, 1.3.8.7, 1.3.8.8, 1.3.8.9, 2.3.1.16
   (6Z,9Z)-octadecadienoyl-CoA + 8 CoA + 6 FAD + 8 H2O + 8 NAD+ → 9 acetyl-CoA + 6 FADH2 + 8 H+ + 8 NADH  (mitochondria)
   Genes: ACAA1 or HSD17B10 or ACADVL or HADHA or ACADL or ACADM or ECHS1 or HADHB or HADH or ACAA2 or ACAD9 Closed in the default model.

42. MAR03411, EC 4.2.1.17, 1.1.1.35, 1.1.1.211, 1.3.8.7, 1.3.8.8, 1.3.8.9, 2.3.1.16
   9-eicosenoyl-CoA + 9 CoA + 8 FAD + 9 H2O + 9 NAD+ → 10 acetyl-CoA + 8 FADH2 + 9 H+ + 9 NADH  (mitochondria)
   Genes: ACAA1 or HSD17B10 or ACADVL or HADHA or ACADL or ACADM or ECHS1 or HADHB or HADH or ACAA2 or ACAD9 Closed in the default model.

43. MAR03413, EC 4.2.1.17, 1.1.1.35, 1.1.1.211, 1.3.8.7, 1.3.8.8, 1.3.8.9, 2.3.1.16
   (8Z,11Z)-eicosadienoyl-CoA + 9 CoA + 7 FAD + 9 H2O + 9 NAD+ → 10 acetyl-CoA + 7 FADH2 + 9 H+ + 9 NADH  (mitochondria)
   Genes: ACAA1 or HSD17B10 or ACADVL or HADHA or ACADL or ACADM or ECHS1 or HADHB or HADH or ACAA2 or ACAD9 Closed in the default model.

44. MAR03414, EC 4.2.1.17, 1.1.1.35, 1.1.1.211, 1.3.8.7, 1.3.8.8, 1.3.8.9, 2.3.1.16
   (5Z,8Z,11Z)-eicosatrienoyl-CoA + 9 CoA + 6 FAD + 9 H2O + 9 NAD+ → 10 acetyl-CoA + 6 FADH2 + 9 H+ + 9 NADH  (mitochondria)
   Genes: ACAA1 or HSD17B10 or ACADVL or HADHA or ACADL or ACADM or ECHS1 or HADHB or HADH or ACAA2 or ACAD9 Closed in the default model.

45. MAR03416, EC 4.2.1.17, 1.1.1.35, 1.1.1.211, 1.3.8.7, 1.3.8.8, 1.3.8.9, 2.3.1.16
   (11Z)-docosenoyl-CoA + 10 CoA + 9 FAD + 10 H2O + 10 NAD+ → 11 acetyl-CoA + 9 FADH2 + 10 H+ + 10 NADH  (mitochondria)
   Genes: ACAA1 or HSD17B10 or ACADVL or HADHA or ACADL or ACADM or ECHS1 or HADHB or HADH or ACAA2 or ACAD9 Closed in the default model.

46. MAR03421, EC 4.2.1.17, 1.1.1.35, 1.1.1.211, 1.3.8.7, 1.3.8.8, 1.3.8.9, 2.3.1.16
   (7Z,10Z,13Z,16Z)-docosatetraenoyl-CoA + 10 CoA + 6 FAD + 10 H2O + 10 NAD+ → 11 acetyl-CoA + 6 FADH2 + 10 H+ + 10 NADH  (mitochondria)
   Genes: ACAA1 or HSD17B10 or ACADVL or HADHA or ACADL or ACADM or ECHS1 or HADHB or HADH or ACAA2 or ACAD9 Closed in the default model.

47. MAR03422, EC 4.2.1.17, 1.1.1.35, 1.1.1.211, 1.3.8.7, 1.3.8.8, 1.3.8.9, 2.3.1.16
   (4Z,7Z,10Z,13Z,16Z)-docosapentaenoyl-CoA + 10 CoA + 5 FAD + 10 H2O + 10 NAD+ → 11 acetyl-CoA + 5 FADH2 + 10 H+ + 10 NADH  (mitochondria)
   Genes: ACAA1 or HSD17B10 or ACADVL or HADHA or ACADL or ACADM or ECHS1 or HADHB or HADH or ACAA2 or ACAD9 Closed in the default model.

48. MAR03423, EC 4.2.1.17, 1.1.1.35, 1.1.1.211, 1.3.8.7, 1.3.8.8, 1.3.8.9, 2.3.1.16
   (11Z,14Z)-eicosadienoyl-CoA + 9 CoA + 7 FAD + 9 H2O + 9 NAD+ → 10 acetyl-CoA + 7 FADH2 + 9 H+ + 9 NADH  (mitochondria)
   Genes: ACAA1 or HSD17B10 or ACADVL or HADHA or ACADL or ACADM or ECHS1 or HADHB or HADH or ACAA2 or ACAD9 Closed in the default model.

49. MAR03424, EC 4.2.1.17, 1.1.1.35, 1.1.1.211, 1.3.8.7, 1.3.8.8, 1.3.8.9, 2.3.1.16
   (13Z,16Z)-docosadienoyl-CoA + 10 CoA + 8 FAD + 10 H2O + 10 NAD+ → 11 acetyl-CoA + 8 FADH2 + 10 H+ + 10 NADH  (mitochondria)
   Genes: ACAA1 or HSD17B10 or ACADVL or HADHA or ACADL or ACADM or ECHS1 or HADHB or HADH or ACAA2 or ACAD9 Closed in the default model.

50. MAR03425, EC 4.2.1.17, 1.1.1.35, 1.1.1.211, 1.3.8.7, 1.3.8.8, 1.3.8.9, 2.3.1.16
   10,13,16-docosatrienoyl-CoA + 10 CoA + 7 FAD + 10 H2O + 10 NAD+ → 11 acetyl-CoA + 7 FADH2 + 10 H+ + 10 NADH  (mitochondria)
   Genes: ACAA1 or HSD17B10 or ACADVL or HADHA or ACADL or ACADM or ECHS1 or HADHB or HADH or ACAA2 or ACAD9 Closed in the default model.

51. MAR03426, EC 4.2.1.17, 1.1.1.35, 1.1.1.211, 1.3.8.7, 1.3.8.8, 1.3.8.9, 2.3.1.16
   8 CoA + 5 FAD + 8 H2O + linolenoyl-CoA + 8 NAD+ → 9 acetyl-CoA + 5 FADH2 + 8 H+ + 8 NADH  (mitochondria)
   Genes: ACAA1 or HSD17B10 or ACADVL or HADHA or ACADL or ACADM or ECHS1 or HADHB or HADH or ACAA2 or ACAD9 Closed in the default model.

52. MAR09719, EC 4.2.1.17, 1.1.1.35, 1.1.1.211, 1.3.8.7, 1.3.8.8, 1.3.8.9, 2.3.1.16
   (6Z,9Z,12Z,15Z)-octadecatetraenoyl-CoA + 8 CoA + 4 FAD + 8 H2O + 8 NAD+ → 9 acetyl-CoA + 4 FADH2 + 8 H+ + 8 NADH  (mitochondria)
   Genes: ACAA1 or HSD17B10 or ACADVL or HADHA or ACADL or ACADM or ECHS1 or HADHB or HADH or ACAA2 or ACAD9 Closed in the default model.

53. MAR03427, EC 4.2.1.17, 1.1.1.35, 1.1.1.211, 1.3.8.7, 1.3.8.8, 1.3.8.9, 2.3.1.16
   (8Z,11Z,14Z,17Z)-eicosatetraenoyl-CoA + 9 CoA + 5 FAD + 9 H2O + 9 NAD+ → 10 acetyl-CoA + 5 FADH2 + 9 H+ + 9 NADH  (mitochondria)
   Genes: ACAA1 or HSD17B10 or ACADVL or HADHA or ACADL or ACADM or ECHS1 or HADHB or HADH or ACAA2 or ACAD9 Closed in the default model.

54. MAR03428, EC 4.2.1.17, 1.1.1.35, 1.1.1.211, 1.3.8.7, 1.3.8.8, 1.3.8.9, 2.3.1.16
   (5Z,8Z,11Z,14Z,17Z)-eicosapentaenoyl-CoA + 9 CoA + 4 FAD + 9 H2O + 9 NAD+ → 10 acetyl-CoA + 4 FADH2 + 9 H+ + 9 NADH  (mitochondria)
   Genes: ACAA1 or HSD17B10 or ACADVL or HADHA or ACADL or ACADM or ECHS1 or HADHB or HADH or ACAA2 or ACAD9 Closed in the default model.

55. MAR03429, EC 4.2.1.17, 1.1.1.35, 1.1.1.211, 1.3.8.7, 1.3.8.8, 1.3.8.9, 2.3.1.16
   (7Z,10Z,13Z,16Z,19Z)-docosapentaenoyl-CoA + 10 CoA + 5 FAD + 10 H2O + 10 NAD+ → 11 acetyl-CoA + 5 FADH2 + 10 H+ + 10 NADH  (mitochondria)
   Genes: ACAA1 or HSD17B10 or ACADVL or HADHA or ACADL or ACADM or ECHS1 or HADHB or HADH or ACAA2 or ACAD9 Closed in the default model.

56. MAR03430, EC 4.2.1.17, 1.1.1.35, 1.1.1.211, 1.3.8.7, 1.3.8.8, 1.3.8.9, 2.3.1.16
   (4Z,7Z,10Z,13Z,16Z,19Z)-docosahexaenoyl-CoA + 10 CoA + 4 FAD + 10 H2O + 10 NAD+ → 11 acetyl-CoA + 4 FADH2 + 10 H+ + 10 NADH  (mitochondria)
   Genes: ACAA1 or HSD17B10 or ACADVL or HADHA or ACADL or ACADM or ECHS1 or HADHB or HADH or ACAA2 or ACAD9 Closed in the default model.

57. MAR03431, EC 4.2.1.17, 1.1.1.35, 1.1.1.211, 1.3.8.7, 1.3.8.8, 1.3.8.9, 2.3.1.16
   (11Z,14Z,17Z)-eicosatrienoyl-CoA + 9 CoA + 6 FAD + 9 H2O + 9 NAD+ → 10 acetyl-CoA + 6 FADH2 + 9 H+ + 9 NADH  (mitochondria)
   Genes: ACAA1 or HSD17B10 or ACADVL or HADHA or ACADL or ACADM or ECHS1 or HADHB or HADH or ACAA2 or ACAD9 Closed in the default model.

58. MAR03432, EC 4.2.1.17, 1.1.1.35, 1.1.1.211, 1.3.8.7, 1.3.8.8, 1.3.8.9, 2.3.1.16
   13,16,19-docosatrienoyl-CoA + 10 CoA + 7 FAD + 10 H2O + 10 NAD+ → 11 acetyl-CoA + 7 FADH2 + 10 H+ + 10 NADH  (mitochondria)
   Genes: ACAA1 or HSD17B10 or ACADVL or HADHA or ACADL or ACADM or ECHS1 or HADHB or HADH or ACAA2 or ACAD9 Closed in the default model.

59. MAR03433, EC 4.2.1.17, 1.1.1.35, 1.1.1.211, 1.3.8.7, 1.3.8.8, 1.3.8.9, 2.3.1.16
   10,13,16,19-docosatetraenoyl-CoA + 10 CoA + 6 FAD + 10 H2O + 10 NAD+ → 11 acetyl-CoA + 6 FADH2 + 10 H+ + 10 NADH  (mitochondria)
   Genes: ACAA1 or HSD17B10 or ACADVL or HADHA or ACADL or ACADM or ECHS1 or HADHB or HADH or ACAA2 or ACAD9 Closed in the default model.

Genes: ACADVL, ACADL, ACADM, ACAD9, HADHA, EHHADH, ECHS1, HSD17B10, HADH, HADHB, ACAA2, ACADSB, ACAA1